One subsystem of AGORA2 Sarcina nov ERR171264, a genome-scale metabolic model of Sarcina nov ERR171264, version 2.01: 4 reactions and 10 genes.

1. Sulfite reductase (ferredoxin), EC 1.8.7.1
   3 Oxidized ferredoxin + 3 Water + Hydrogen sulfide ⇌ 3 Reduced ferredoxin + 2 proton + Sulfite  (cytosol)
   Genes: ERR171264.contigs.RAST.CDS.2911 or ERR171264.contigs.RAST.CDS.1001

2. AMP,sulfite:(FAD) oxidoreductase, EC 1.8.99.2
   AMP + Flavin adenine dinucleotide oxidized + 2 proton + Sulfite ⇌ 5-adenylyl sulfate(2-) + Flavin adenine dinucleotide reduced  (cytosol)
   Genes: ERR171264.contigs.RAST.CDS.2672 and ERR171264.contigs.RAST.CDS.2671

3. Sulfate adenyltransferase, EC 2.7.7.4
   ATP + GTP + Water + sulfate → 5-adenylyl sulfate(2-) + GDP + hydrogenphosphate + Diphosphate  (cytosol)
   Genes: ERR171264.contigs.RAST.CDS.2673 and ERR171264.contigs.RAST.CDS.2674

4. Thioredoxin reductase (EC 1.8.1.9)
   proton + Nicotinamide adenine dinucleotide phosphate - reduced + Oxidized thioredoxin ⇌ Nicotinamide adenine dinucleotide phosphate + Reduced thioredoxin  (cytosol)
   Genes: ERR171264.contigs.RAST.CDS.2348 or ERR171264.contigs.RAST.CDS.1183 or ERR171264.contigs.RAST.CDS.3129 or ERR171264.contigs.RAST.CDS.3587

Genes: ERR171264.contigs.RAST.CDS.2672, ERR171264.contigs.RAST.CDS.2671, ERR171264.contigs.RAST.CDS.2911, ERR171264.contigs.RAST.CDS.1001, ERR171264.contigs.RAST.CDS.2673, ERR171264.contigs.RAST.CDS.2674, ERR171264.contigs.RAST.CDS.2348, ERR171264.contigs.RAST.CDS.1183, ERR171264.contigs.RAST.CDS.3129, ERR171264.contigs.RAST.CDS.3587

Subsystem: Sulfur metabolism